Other in Saccharomyces cerevisiae
Subsystem of Lahtvee2016 - Automatically generated model for S. cerevisiae - temp33_2 (BioModels MODEL1511100023), a genome-scale metabolic model of Saccharomyces cerevisiae. It holds 5 reactions.

- NADPH + D-xylose -> NADP(+) + xylitol in the cytosol. Aldose, no gene assigned.
- oxidized glutathione + NADPH -> 2 reduced glutathione + NADP(+) in the cytosol. glutathione oxidoreductase, no gene assigned.
- H2O + acyl CoAs -> CoA + acyl acids in the cytosol. Model specific reaction, hydrolysis of acyl-CoA, no gene assigned.
- 1.5e-05 zymosterol + 0.000125 ergosta-5,7,22,24(28)-tetraen-3beta-ol + 0.005603 ergosterol + 9.6e-05 episterol + 0.000114 fecosterol + 5.6e-05 4,4-dimethylzymosterol + 3.2e-05 lanosterol + 0.002884 phosphatidylcholines + 0.001531 1-phosphatidyl-1D-myo-inositols + 0.000812 ergosterol-ester + 0.000781 triglycerides + 0.000697 phosphatidylethanolamines + 0.000373 phosphatidylserine + 0.000206 acyl acids + 6.6e-05 inositol-mannose-P-inositol-P-D-ceramide + 0.000351 inositol-mannose-P-inositol-P-P-ceramide -> lipids in the cytosol. Model-specific reaction, used to group lipid formation for biomass production (carbon limited), no gene assigned.
- 0.003587 dAMP + 0.002432 dGMP + 0.051 AMP + 0.051 GMP + 0.003587 dTMP + 59.276 ATP + 0.028 L-tryptophan + 0.023371 alpha,alpha-trehalose + 0.32518 glycine + 0.35734 L-alanine + 0.04288 L-cysteine + 0.25371 L-serine + 0.17152 L-aspartate + 0.17152 L-asparagine + 0.19653 L-threonine + 0.268 L-glutamine + 0.25728 L-valine + 0.050027 L-methionine + 0.12864 L-proline + 0.268 L-glutamate + 0.17152 L-isoleucine + 0.25014 L-leucine + 0.23942 L-lysine + 0.13579 L-arginine + 0.075041 L-histidine + 0.11435 L-phenylalanine + 0.096481 L-tyrosine + 0.067 UMP + 0.002432 dCMP + 0.05 CMP + 0.02 sulfate + 1.1358 1,3-beta-D-glucan + 0.51852 glycogen + 0.82099 mannan + lipids -> 59.276 ADP + 59.305 phosphate + biomass in the cytosol. Biomass production, carbon limited, no gene assigned.